AGORA2 Enterococcus faecium S658 3: Methionine and cysteine metabolism
Organism: Enterococcus faecium S658 3
12 reactions and 18 genes.

1. S-adenosylhomocysteine nucleosidase reversible (AHCYSNS_r), EC 3.2.2.9
   S-Adenosyl-L-homocysteine + H2O <=> Adenine + S-Ribosyl-L-homocysteine  (cytosol)
   Genes: SIS_RS05625 and SIS_RS05625

2. S-ribosylhomocysteine cleavage enzyme (RHCCE), EC 4.4.1.21
   S-Ribosyl-L-homocysteine => 4,5-dihydroxy-2,3-pentanedione + L-homocysteine  (cytosol)
   Genes: SIS_RS05320

3. Cystathionine Beta-Synthase (CYSTS), EC 4.2.1.22
   L-homocysteine + L-serine => L-cystathionine + H2O  (cytosol)
   Genes: 1157451.3.1437_5.peg or 1157451.3.446_8.peg

4. Cystathionine G-Lyase (CYSTGL), EC 4.4.1.1
   L-cystathionine + H2O => 2-Oxobutanoate + L-cysteine + Ammonium  (cytosol)
   Genes: SIS_RS05325

5. Cysteine Desulfhydrase (CYSDS), EC 4.4.1.1
   L-cysteine + H2O => Hydrogen sulfide + Ammonium + Pyruvate  (cytosol)
   Genes: SIS_RS05325 or SIS_RS12780

6. cysteine synthase (CYSS), EC 2.5.1.47
   O-Acetyl-L-serine + Hydrogen sulfide => Acetate + L-cysteine + H+  (cytosol)
   Genes: 1157451.3.1437_5.peg or 1157451.3.446_8.peg

7. cysteine synthase (Thiosulfate) (CYSS3r), EC 2.5.1.47
   O-Acetyl-L-serine + Reduced thioredoxin + thiosulfate(2-) <=> Acetate + L-cysteine + H+ + Sulfite + Oxidized thioredoxin  (cytosol)
   Genes: SIS_RS10060

8. L-methionine-S-oxide reductase, reversible (METSOXR1r), EC 1.8.4.13, 1.8.4.14
   L-Methionine Sulfoxide + Reduced thioredoxin <=> H2O + L-methionine + Oxidized thioredoxin  (cytosol)
   Genes: SIS_RS10955 or SIS_RS04620 or SIS_RS14675

9. Methionine Adenosyltransferase (METAT), EC 2.5.1.6
   ATP + H2O + L-methionine => S-Adenosyl-L-methionine + phosphate + Diphosphate  (cytosol)
   Genes: SIS_RS07735

10. 5 methyltetrahydropteroyltriglutamate homocysteine S methyltransferase (MTHPTGHM), EC 2.1.1.14
   5 Methyltetrahydropteroyltri L glutamate + L-homocysteine => L-methionine + Tetrahydropteroyltri L glutamate  (cytosol)
   Genes: 1157451.3.1141_20.peg or 1157451.3.660_20.peg

11. Serine acetyltransferase (EC 2.3.1.30) (SERATi)
   Acetyl-CoA + L-serine => O-Acetyl-L-serine + CoA  (cytosol)
   Genes: 1157451.3.2319_1.peg or 1157451.3.2340_2.peg or 1157451.3.453_3.peg

12. L-Serine Ammonia-Lyase Ec:4.3.1.17 (r0060)
   L-serine => Ammonium + Pyruvate  (cytosol)
   Genes: SIS_RS13735 and SIS_RS13740

Genes: SIS_RS05625, SIS_RS05325, SIS_RS12780, 1157451.3.1437_5.peg, 1157451.3.446_8.peg, SIS_RS10060, SIS_RS07735, SIS_RS10955, SIS_RS04620, SIS_RS14675, 1157451.3.1141_20.peg, 1157451.3.660_20.peg, SIS_RS05320, 1157451.3.2319_1.peg, 1157451.3.2340_2.peg, 1157451.3.453_3.peg, SIS_RS13735, SIS_RS13740